Vitamin B2 metabolism in Enterococcus faecalis B2949
Subsystem of AGORA2 Enterococcus faecalis B2949, a genome-scale metabolic model of Enterococcus faecalis B2949, version 2.01. It holds 6 reactions and 7 genes.

- 4 Fe2+ + 4 H+ + O2 -> 4 Fe3+ + 2 H2O in the cytosol. Ferroxidase (EC 1.16.3.1), encoded by SOU_RS19285 or SOU_RS06815. MetaNetX MNXR2250.
- ATP + GTP -> AMP + Guanosine 3-diphosphate 5-triphosphate + H+ in the cytosol. GTP diphosphokinase (EC 2.7.6.5), encoded by SOU_RS13400 or SOU_RS16310. MetaNetX MNXR69192.
- H2O + NMN -> phosphate + N-Ribosylnicotinamide in the cytosol. 5-Nucleotidase (dTMP) (EC 3.1.3.35, 3.1.3.5, 3.1.3.89), encoded by SOU_RS04370. MetaNetX MNXR15016.
- 5-Amino-6-(5-phosphoribitylamino)uracil + H2O -> 4-(1-D-Ribitylamino)-5-aminouracil + phosphate in the cytosol. pyrimidine phosphatase (EC 3.1.3.-), encoded by 1157394.3.1042.peg. MetaNetX MNXR4352.
- ATP + Riboflavin -> ADP + FMN + H+ in the cytosol. Riboflavin Kinase (EC 2.7.1.26), encoded by 1157394.3.1285_17_19.peg. KEGG R00549; MetaNetX MNXR103429.
- ATP + FMN + H+ -> FAD + Diphosphate in the cytosol. FMN Adenylyltransferase (EC 2.7.7.2), encoded by 1157394.3.1285_17_19.peg. Rhea 17240; KEGG R00161; MetaNetX MNXR95501.